A KEGG organism pathway
Organism: Citrobacter sp. TBCP-5362 (Prokaryotes > Bacteria > Enterobacteria > Citrobacter)
Projected from a reference pathway through KEGG orthologs, so not all of it need apply to this organism.
Only part of this genome's gene assignments is listed here.

Reactions
5-Carboxy-2-pentenoyl-CoA => (3S)-3-Hydroxyadipyl-CoA. 5-Carboxy-2-pentenoyl-CoA + H2O <=> (3S)-3-Hydroxyadipyl-CoA (R06942, EC 4.2.1.17). Catalysed by 3-hydroxyacyl-CoA dehydrogenase / enoyl-CoA hydratase / 3-hydroxybutyryl-CoA epimerase: fadJ (FD428_06770); 3-hydroxyacyl-CoA dehydrogenase / enoyl-CoA hydratase / 3-hydroxybutyryl-CoA epimerase / enoyl-CoA isomerase: fadB (FD428_21070).
(3S)-3-Hydroxyadipyl-CoA => 3-Oxoadipyl-CoA. (3S)-3-Hydroxyadipyl-CoA + NAD+ <=> 3-Oxoadipyl-CoA + NADH + H+ (R06941, EC 1.1.1.35). Catalysed by 3-hydroxyacyl-CoA dehydrogenase / enoyl-CoA hydratase / 3-hydroxybutyryl-CoA epimerase: fadJ; 3-hydroxyacyl-CoA dehydrogenase / enoyl-CoA hydratase / 3-hydroxybutyryl-CoA epimerase / enoyl-CoA isomerase: fadB.

Name of this pathway: Caprolactam degradation - Citrobacter sp. TBCP-5362
KEGG pathway ciq00930
Class: Metabolism > Xenobiotics biodegradation and metabolism
